Path2Models BMID000000140351: Propanoate metabolism
Organism: Rhodothermus marinus (strain ATCC 43812 / DSM 4252 / R-10)
16 reactions and 24 genes.
The model assigns no subsystems; reactions are grouped by the KEGG pathway of their KEGG reaction, so a group may be only a fragment of its pathway. Arrows are two-way because the pipeline did not curate directions.

reaction | equation | compartment | EC | gene rule | PMID
MNXR341_i: Acetyl-CoA:acetyl-CoA C-acetyltransferase | CoA + acetoacetyl-CoA(4-) ⇌ 2 acetyl-CoA(4-) | intracellular | 2.3.1.16, 2.3.1.9 | Rmar_1470 or Rmar_1531 | -
MNXR358_i: Acetyl-CoA:carbon-dioxide ligase (ADP-forming) | H(+) + malonyl-CoA(5-) + ADP + phosphate ⇌ acetyl-CoA(4-) + ATP + bicarbonate | intracellular | 6.4.1.2 | Rmar_0219 or Rmar_0674 or Rmar_0675 or Rmar_2257 | -
MNXR4458_i: 3-Hydroxypropionyl-CoA hydro-lyase | H2O + acryloyl-CoA(4-) ⇌ 3-hydroxypropanoyl-CoA(4-) | intracellular | 4.2.1.116, 4.2.1.17 | Rmar_1469 | -
MNXR3520_i: glycerone-phosphate phosphate-lyase (methylglyoxal-forming) | methylglyoxal + phosphate ⇌ glycerone phosphate | intracellular | 4.2.3.3 | Rmar_2651 or MetaCyc_GJJ8_2701_MONOMER | -
MNXR5630_i: Propionyladenylate:CoA propionyltransferase | H(+) + AMP + propionyl-CoA(4-) ⇌ CoA + propanoyl-AMP(1-) | intracellular | 6.2.1.1, 6.2.1.17 | Rmar_1427 or Rmar_1499 | -
MNXR5887_i: ATP:propanoate adenylyltransferase | H(+) + ATP + propionate ⇌ diphosphate(3-) + propanoyl-AMP(1-) | intracellular | 2.8.3.1, 6.2.1.1, 6.2.1.17 | Rmar_1427 or Rmar_1499 | -
MNXR3444_i: propanoyl-CoA:oxaloacetate C-propanoyltransferase (thioester-hydrolysing, 1-carboxyethyl-forming) | H2O + oxaloacetate + propionyl-CoA(4-) ⇌ H(+) + (2R,3S)-2-methylcitrate + CoA | intracellular | 2.3.3.5, 4.1.3.31 | Rmar_0100 | -
MNXR3440_i: 2-Hydroxybutane-1,2,3-tricarboxylate hydro-lyase | (2R,3S)-2-methylcitrate ⇌ (Z)-but-2-ene-1,2,3-tricarboxylate + H2O | intracellular | 4.2.1.79 | Rmar_0042 | -
MNXR3548_i: (2S,3R)-3-Hydroxybutane-1,2,3-tricarboxylate hydro-lyase | (2S,3R)-3-hydroxybutane-1,2,3-tricarboxylate ⇌ (Z)-but-2-ene-1,2,3-tricarboxylate + H2O | intracellular | 4.2.1.99 | MetaCyc_GJJ8_2124_MONOMER | -
MNXR6978_i: 2-oxobutanoate:ferredoxin 2-oxidoreductase (CoA-propanoylating) | 2 H(+) + CO(2) + 2 reduced ferredoxin + propionyl-CoA(4-) ⇌ CoA + 2-oxobutanoate + 2 oxidized ferredoxin | intracellular | 1.2.7.1, 1.2.7.2 | Rmar_2583 or Rmar_2584 or Rmar_2585 | -
MNXR96_i: 2-Hydroxybutyrate:NAD+ oxidoreductase | H(+) + NADH(2-) + 2-oxobutanoate ⇌ 2-hydroxybutyrate + NAD(+) | intracellular | 1.1.1.27 | Rmar_0132 | -
MNXR15038_i: Propane-1,3-diol:NAD+ 1-oxidoreductase | H(+) + NADH(2-) + propanal ⇌ propan-1-ol + NAD(+) | intracellular | 1.1.1.1, 1.1.1.202 | MetaCyc_GJJ8_711_MONOMER | -
MNXR4958_i: Succinate:CoA ligase (ADP-forming) | ADP + phosphate + succinyl-CoA(5-) ⇌ CoA + succinate(2-) + ATP | intracellular | 6.2.1.4, 6.2.1.5 | Rmar_1694 or Rmar_2498 | -
MNXR3442_i: (2S,3R)-3-hydroxybutane-1,2,3-tricarboxylate pyruvate-lyase (succinate-forming) | pyruvate + succinate(2-) ⇌ (2S,3R)-3-hydroxybutane-1,2,3-tricarboxylate | intracellular | 4.1.3.30 | Rmar_0101 or MetaCyc_GJJ8_106_MONOMER | -
MNXR55927_i: Succinate:CoA ligase (GDP-forming) | H(+) + CoA + succinate(2-) + GTP ⇌ GDP(2-) + phosphate + succinyl-CoA(5-) | intracellular | 6.2.1.4 | Rmar_1694 or Rmar_2498 | -
MNXR3604_i: (R)-Methylmalonyl-CoA CoA-carbonylmutase | succinyl-CoA(5-) ⇌ (R)-methylmalonyl-CoA(5-) | intracellular | 5.4.99.2 | Rmar_0923 | -

Genes: Rmar_1694, Rmar_2498, Rmar_1470, Rmar_1531, Rmar_0219, Rmar_0674, Rmar_0675, Rmar_2257, Rmar_0923, Rmar_1469, Rmar_2651, MetaCyc_GJJ8_2701_MONOMER, Rmar_0042, Rmar_1427, Rmar_1499, Rmar_0101, MetaCyc_GJJ8_106_MONOMER, Rmar_0100, Rmar_2583, Rmar_2584, Rmar_2585, Rmar_0132, MetaCyc_GJJ8_711_MONOMER, MetaCyc_GJJ8_2124_MONOMER